Folate biosynthesis in Saccharomyces cerevisiae S288C
Subsystem of The Consensus Genome-Scale Metabolic Model of Yeast (hongzhonglu/digital_cell_course), a genome-scale metabolic model of Saccharomyces cerevisiae S288C. It holds 9 reactions and 7 genes.

- chorismate + L-glutamine => 4-amino-4-deoxychorismate + L-glutamate in the cytoplasm. 4-amino-4-deoxychorismate synthase (EC 2.6.1.85), encoded by ABZ1 [YNR033W]. KEGG R01716; MetaNetX MNXR95440.
- 4-amino-4-deoxychorismate => 4-aminobenzoate + H+ + pyruvate in the cytoplasm. 4-aminobenzoate synthase (EC 4.1.3.38), encoded by ABZ2 [YMR289W]. KEGG R05553; MetaNetX MNXR95436.
- 7,8-dihydropteroate + ATP + L-glutamate => ADP + dihydrofolic acid + H+ + phosphate in the cytoplasm. dihydrofolate synthase (EC 6.3.2.12), encoded by FOL3 [YMR113W]. PMID 11731153. KEGG R02237; MetaNetX MNXR140043. MetaNetX ID curated (PR #220)
- dihydrofolic acid + H+ + NADPH => NADP(+) + THF in the cytoplasm. dihydrofolate reductase (EC 1.5.1.3), encoded by DFR1 [YOR236W]. KEGG R00939; MetaNetX MNXR97401.
- 7,8-dihydroneopterin => 2-amino-6-(hydroxymethyl)-7,8-dihydropteridin-4-ol + glycolaldehyde in the mitochondrion. dihydroneopterin aldolase (EC 2.5.1.15, 2.7.6.3, 4.1.2.25), encoded by FOL1 [YNL256W]. KEGG R03504; MetaNetX MNXR97415.
- 2-amino-6-(hydroxymethyl)-7,8-dihydropteridin-4-ol + 4-aminobenzoate => 7,8-dihydropteroate + H2O in the mitochondrion. dihydropteroate synthase (EC 2.5.1.15, 2.7.6.3, 4.1.2.25), encoded by FOL1 [YNL256W]. KEGG R03066; MetaNetX MNXR140386. MetaNetX ID curated (PR #220)
- GTP + H2O => 7,8-dihydroneopterin 3'-triphosphate + formate + H+ in the cytoplasm. GTP cyclohydrolase I (EC 3.5.4.16), encoded by FOL2 [YGR267C]. KEGG R00424; MetaNetX MNXR100453.
- 7,8-dihydroneopterin 3'-triphosphate + H2O => 7,8-dihydroneopterin 3'-phosphate + diphosphate + H+ in the cytoplasm. dihydroneopterin triphosphate pyrophosphatase, no gene assigned. KEGG R04638; MetaNetX MNXR97680.
- 7,8-dihydroneopterin 3'-phosphate + H2O => 7,8-dihydroneopterin + phosphate in the cytoplasm. dihydroneopterin monophosphate dephosphorylase (EC 3.6.-.-), encoded by GET3 [YDL100C]. KEGG R04621; MetaNetX MNXR126238. MetaNetX ID curated (PR #220)

Genes: ABZ1, ABZ2, DFR1, FOL3, FOL1, GET3, FOL2